# Nucleotide excision repair - Mycobacterium intracellulare subsp. chimaera
KEGG pathway mchi03420
Organism: Mycobacterium intracellulare subsp. chimaera (Prokaryotes > Bacteria > Actinomycetota > Mycobacterium)
Genes are placed on KEGG's reference pathway by orthology. The organism may not use every step.
Class: Genetic Information Processing > Replication and repair

[Genes]
AN480_15510: excinuclease ABC subunit A [K03701]
AN480_15535: excinuclease ABC subunit B [K03702]
AN480_16825: excinuclease ABC subunit C [K03703]
AN480_05865: ATP-dependent DNA helicase PcrA [K03657; EC 5.6.2.4]
AN480_21070: ATP-dependent DNA helicase [K03657; EC 5.6.2.4]
AN480_15620: DNA polymerase I [K02335; EC 2.7.7.7]
AN480_19490: DNA ligase (NAD(+)) LigA [K01972; EC 6.5.1.2]
AN480_05470: helicase [K10843; EC 5.6.2.4]
